One subsystem of Lreu_LR14 (Lactobacillus_reuteri_MM41A_GEM), a genome-scale metabolic model of Limosilactobacillus reuteri: 3 reactions and 9 genes.
The model file names no subsystems; reactions are grouped by the subsystem or pathway that their identifiers have in BiGG, VMH, KEGG or MetaCyc, so a group may be only a fragment of its pathway.

1. alcohol dehydrogenase (D-glyceraldehyde to glycerol, NADP), EC 1.1.1.2, 1.1.1.21, 1.1.1.372
   D-Glyceraldehyde + H+ + Nicotinamide adenine dinucleotide phosphate - reduced <=> Glycerol + Nicotinamide adenine dinucleotide phosphate  (cytosol)
   Genes: DKZ31_08720

2. glycerol dehydratase, EC 4.2.1.30
   Glycerol [cytosol] <=> 3_Hydroxypropanal [default] + H2O [cytosol]
   Genes: DKZ31_04590 or DKZ31_04570 or DKZ31_04610 or DKZ31_04585 or DKZ31_04605 or DKZ31_04595 or DKZ31_04600

3. aldehyde dehydrogenase (D-glyceraldehyde, NAD), EC 1.2.1.3
   D-Glyceraldehyde + H2O + Nicotinamide adenine dinucleotide => (R)-Glycerate + 2 H+ + Nicotinamide adenine dinucleotide - reduced  (cytosol)
   Genes: DKZ31_03990

Genes: DKZ31_08720, DKZ31_03990, DKZ31_04590, DKZ31_04570, DKZ31_04610, DKZ31_04585, DKZ31_04605, DKZ31_04595, DKZ31_04600

Subsystem: Glycerolipid metabolism